BiGGr 562_58215: Reactions with no subsystem (part 1 of 4)
Organism: Escherichia coli (genome 562.58215)
580 reactions and 254 genes.

1. Glycogen synthase (ADPGlc)
   ADP alpha-D-glucoside(2-) => ADP(3-) + Glycogen + hydron  (cytosol)
   Genes: MILNIBAC_03118

2. Glycogen phosphorylase
   Glycogen + phosphate => D-glucopyranose 1-phosphate(2-)  (cytosol)
   Genes: MILNIBAC_03119 or MILNIBAC_03132

3. Maltodextrin phosphorylase (maltoheptaose)
   Maltoheptaose + phosphate <=> D-glucopyranose 1-phosphate(2-) + Maltohexaose  (cytosol)
   Genes: MILNIBAC_03132

4. Maltodextrin phosphorylase (maltohexaose)
   Maltohexaose + phosphate <=> D-glucopyranose 1-phosphate(2-) + Maltopentaose  (cytosol)
   Genes: MILNIBAC_03132

5. Maltodextrin glucosidase (maltopentaose)
   H2O + Maltopentaose => D-glucopyranose + Maltotetraose  (cytosol)
   Genes: MILNIBAC_01762

6. Maltodextrin glucosidase (maltotetraose)
   H2O + Maltotetraose => D-glucopyranose + Maltotriose  (cytosol)
   Genes: MILNIBAC_01762

7. Maltodextrin glucosidase (maltotriose)
   H2O + Maltotriose => D-glucopyranose + maltose  (cytosol)
   Genes: MILNIBAC_01762

8. Amylomaltase (maltopentaose)
   maltose + Maltopentaose => D-glucopyranose + Maltohexaose  (cytosol)
   Genes: MILNIBAC_03133

9. Maltodextrin glucosidase (maltohexaose)
   H2O + Maltohexaose => D-glucopyranose + Maltopentaose  (cytosol)
   Genes: MILNIBAC_01762

10. Maltodextrin phosphorylase (maltopentaose)
   Maltopentaose + phosphate <=> D-glucopyranose 1-phosphate(2-) + Maltotetraose  (cytosol)
   Genes: MILNIBAC_03132

11. Amylomaltase (maltotetraose)
   maltose + Maltotetraose => D-glucopyranose + Maltopentaose  (cytosol)
   Genes: MILNIBAC_03133

12. Amylomaltase (maltohexaose)
   maltose + Maltohexaose => D-glucopyranose + Maltoheptaose  (cytosol)
   Genes: MILNIBAC_03133

13. Maltodextrin glucosidase (maltoheptaose)
   H2O + Maltoheptaose => D-glucopyranose + Maltohexaose  (cytosol)
   Genes: MILNIBAC_01762

14. Amylomaltase (maltotriose)
   maltose + Maltotriose => D-glucopyranose + Maltotetraose  (cytosol)
   Genes: MILNIBAC_03133

15. 1,4-alpha-glucan branching enzyme (glycogen -> bglycogen)
   Glycogen => Branching glycogen  (cytosol)
   Genes: MILNIBAC_03115

16. Glycogen phosphorylase
   Branching glycogen + phosphate => D-glucopyranose 1-phosphate(2-)  (cytosol)
   Genes: MILNIBAC_03132 or MILNIBAC_03119

17. 1,4-alpha-glucan branching enzyme (glycogen -> bglycogen)
   Branching glycogen => Glycogen  (cytosol)
   Genes: MILNIBAC_03116

18. Biomass reaction
   0.000223 (6R)-10-formyltetrahydrofolate(2-) [cytosol] + 0.000223 2-demethylmenaquinol-8 [cytosol] + 2.5e-05 di-mu-sulfido-diiron(2+) [cytosol] + 0.000248 tetra-mu3-sulfido-tetrairon(2+) [cytosol] + 0.000223 5-Methyltetrahydrofolate [cytosol] + 0.000279 acetyl-CoA(4-) [cytosol] + 0.000223 cobamamide [cytosol] + 0.499149 L-alanine [cytosol] + 0.000223 (S)-S-adenosyl-L-methionine [cytosol] + 0.28742 L-argininium(1+) [cytosol] + 0.234232 L-asparagine [cytosol] + 0.234232 L-aspartate(1-) [cytosol] + 75.5522 ATP(4-) [cytosol] + 2e-06 biotinate [cytosol] + 0.004952 calcium(2+) [cytosol] + 0.000223 chorismate(2-) [cytosol] + 0.004952 chloride [cytosol] + 0.002944 Cardiolipin (tetrahexadecanoyl, n-C16:0) [periplasm] + 0.00229 Cardiolipin (tetrahexadec-9-enoyl, n-C16:1) [periplasm] + 0.00118 Cardiolipin (tetraoctadec-11-enoyl, n-C18:1) [periplasm] + 0.000168 coenzyme A(4-) [cytosol] + 2.4e-05 cobalt(2+) [cytosol] + 0.008151 Core oligosaccharide lipid A [extracellular space] + 0.129799 CTP(4-) [cytosol] + 0.000674 copper(2+) [cytosol] + 0.088988 L-cysteine zwitterion [cytosol] + 0.024805 dATP(4-) [cytosol] + 0.025612 dCTP(4-) [cytosol] + 0.025612 dGTP(4-) [cytosol] + 0.024805 dTTP(4-) [cytosol] + 0.000223 enterobactin [cytosol] + 0.000223 FAD [cytosol] + 0.006388 iron(2+) [cytosol] + 0.007428 iron(3+) [cytosol] + 0.255712 L-glutamine [cytosol] + 0.255712 L-glutamate(1-) [cytosol] + 0.595297 glycine [cytosol] + 0.154187 Glycogen [cytosol] + 0.000223 glutathionate(1-) [cytosol] + 0.209121 GTP(4-) [cytosol] + 70.0288 H2O [cytosol] + 0.000223 ferroheme o(2-) [cytosol] + 0.092056 L-histidine zwitterion [cytosol] + 0.282306 L-isoleucine zwitterion [cytosol] + 0.18569 potassium(1+) [cytosol] + 0.437778 L-leucine zwitterion [cytosol] + 3e-06 Lipoate (protein bound) [cytosol] + 0.333448 L-lysinium(1+) [cytosol] + 3.1e-05 malonyl-CoA(5-) [cytosol] + 0.149336 L-methionine [cytosol] + 0.008253 magnesium(2+) [cytosol] + 0.000223 (6R)-5,10-methylenetetrahydrofolate(2-) [cytosol] + 0.000658 manganese(2+) [cytosol] + 7e-06 molybdate [cytosol] + 7e-06 Molybdopterin cytosine dinucleotide [cytosol] + 7e-06 Molybdopterin guanine dinucleotide [cytosol] + 0.000223 menaquinol-8 [cytosol] + 0.001345 Two linked disacharide tripeptide murein units (uncrosslinked, middle of chain) [periplasm] + 0.000605 Two disacharide linked murein units, tripeptide crosslinked tetrapeptide (A2pm->D-ala) (middle of chain) [periplasm] + 0.005381 Two linked disacharide tetrapeptide murein units (uncrosslinked, middle of chain) [periplasm] + 0.005448 Two disacharide linked murein units, tetrapeptide corsslinked tetrapeptide (A2pm->D-ala) (middle of chain) [periplasm] + 0.000673 Three disacharide linked murein units (tetrapeptide crosslinked tetrapeptide (A2pm->D-ala) & tetrapeptide corsslinked tetrapeptide (A2pm->D-ala)) (middle of chain) [periplasm] + 0.001787 NAD(1-) [cytosol] + 4.5e-05 NADH(2-) [cytosol] + 0.000112 NADP(3-) [cytosol] + 0.000335 NADPH(4-) [cytosol] + 0.012379 ammonium [cytosol] + 0.000307 nickel(2+) [cytosol] + 0.044164 1,2-dihexadecanoyl-sn-glycero-3-phosphoethanolamine zwitterion [periplasm] + 0.03435 Phosphatidylethanolamine (dihexadec-9enoyl, n-C16:1) [periplasm] + 0.017704 Phosphatidylethanolamine (dioctadec-11-enoyl, n-C18:1) [periplasm] + 0.010599 Phosphatidylglycerol (dihexadecanoyl, n-C16:0) [periplasm] + 0.008244 Phosphatidylglycerol (dihexadec-9-enoyl, n-C16:1) [periplasm] + 0.004249 Phosphatidylglycerol (dioctadec-11-enoyl, n-C18:1) [periplasm] + 0.180021 L-phenylalanine zwitterion [cytosol] + 0.000223 ferroheme b(2-) [cytosol] + 0.214798 L-proline [cytosol] + 0.03327 1,4-butanediammonium [cytosol] + 0.000223 pyridoxal 5'-phosphate(2-) [cytosol] + 0.000223 ubiquinol-8 [cytosol] + 0.000223 riboflavin [cytosol] + 0.209684 L-serine [cytosol] + 0.000223 siroheme(8-) [cytosol] + 0.004126 sulfate [cytosol] + 0.006744 spermidine(3+) [cytosol] + 9.8e-05 succinyl-CoA(5-) [cytosol] + 0.000223 (6S)-5,6,7,8-tetrahydrofolate(2-) [cytosol] + 0.000223 thiamine(1+) diphosphate(3-) [cytosol] + 0.246506 L-threonine zwitterion [cytosol] + 0.055234 L-tryptophan zwitterion [cytosol] + 0.133993 L-tyrosine [cytosol] + 5.5e-05 ditrans,polycis-undecaprenyl diphosphate(3-) [cytosol] + 0.140101 UTP(4-) [cytosol] + 0.411184 L-valine zwitterion [cytosol] + 0.000324 zinc(2+) [cytosol] => 75.3772 ADP(3-) [cytosol] + 75.3772 hydron [cytosol] + 75.3732 phosphate [cytosol] + 0.749831 diphosphate(3-) [cytosol]

19. Ribonucleoside-diphosphate reductase (ADP)
   ADP(3-) + Reduced thioredoxin => dADP(3-) + H2O + Oxidized thioredoxin  (cytosol)
   Genes: (MILNIBAC_03951 and MILNIBAC_04274 and MILNIBAC_04273) or (MILNIBAC_02746 and MILNIBAC_04274 and MILNIBAC_04273)

20. Thioredoxin reductase (NADPH)
   hydron + NADPH(4-) + Oxidized thioredoxin => NADP(3-) + Reduced thioredoxin  (cytosol)
   Genes: (MILNIBAC_01302 and MILNIBAC_02746) or (MILNIBAC_03951 and MILNIBAC_01302)

21. Ribonucleoside-diphosphate reductase (CDP)
   CDP(3-) + Reduced thioredoxin => dCDP(3-) + H2O + Oxidized thioredoxin  (cytosol)
   Genes: (MILNIBAC_02746 and MILNIBAC_04274 and MILNIBAC_04273) or (MILNIBAC_03951 and MILNIBAC_04274 and MILNIBAC_04273)

22. Ribonucleoside-diphosphate reductase (UDP)
   Reduced thioredoxin + UDP(3-) => dUDP(3-) + H2O + Oxidized thioredoxin  (cytosol)
   Genes: (MILNIBAC_02746 and MILNIBAC_04274 and MILNIBAC_04273) or (MILNIBAC_04274 and MILNIBAC_04273 and MILNIBAC_03951)

23. Phosphoadenylyl-sulfate reductase (thioredoxin)
   3'-phosphonato-5'-adenylyl sulfate(4-) + Reduced thioredoxin => 2 hydron + adenosine 3',5'-bismonophosphate(4-) + sulfite + Oxidized thioredoxin  (cytosol)
   Genes: (MILNIBAC_03951 and MILNIBAC_03795) or (MILNIBAC_02746 and MILNIBAC_03795)

24. FMN adenylyltransferase
   ATP(4-) + FMN + hydron => FAD + diphosphate(3-)  (cytosol)
   Genes: MILNIBAC_02113

25. Glutamyl-tRNA reductase
   L-Glutamyl-tRNA(Glu) + hydron + NADPH(4-) => (S)-4-amino-5-oxopentanoic acid + NADP(3-) + TRNA (Glu)  (cytosol)
   Genes: MILNIBAC_00945

26. Glutamyl-tRNA synthetase
   ATP(4-) + L-glutamate(1-) + TRNA (Glu) => adenosine 5'-monophosphate(2-) + L-Glutamyl-tRNA(Glu) + diphosphate(3-)  (cytosol)
   Genes: MILNIBAC_04128

27. glutamate dehydrogenase (NADP)
   L-glutamate(1-) + H2O + NADP(3-) <=> 2-oxoglutarate(2-) + hydron + NADPH(4-) + ammonium  (cytosol)
   Genes: MILNIBAC_00379 or (MILNIBAC_03319 and MILNIBAC_03320)

28. Beta-ketoacyl-ACP synthase
   Acetyl-ACP + hydron + Malonyl-[acyl-carrier protein] => Acyl carrier protein + Acetoacetyl-ACP + CO2  (cytosol)
   Genes: MILNIBAC_04191 or MILNIBAC_01099

29. Acyl-[acyl-carrier-protein] synthetase (n-C14:0)
   Acyl carrier protein + ATP(4-) + tetradecanoate => adenosine 5'-monophosphate(2-) + Myristoyl-ACP (n-C14:0ACP) + diphosphate(3-)  (cytosol)
   Genes: MILNIBAC_01100 and MILNIBAC_03717

30. Endotoxin Synthesis (myristoyl transferase)
   KDO(2)-lipid IV(A) with laurate + Myristoyl-ACP (n-C14:0ACP) => Acyl carrier protein + (Kdo)2-lipid A(6-) (E. coli)  (cytosol)
   Genes: MILNIBAC_00266

31. Malonyl-CoA-ACP transacylase
   Acyl carrier protein + malonyl-CoA(5-) <=> coenzyme A(4-) + Malonyl-[acyl-carrier protein]  (cytosol)
   Genes: MILNIBAC_01100 and MILNIBAC_01102

32. Malonyl-ACP decarboxylase
   hydron + Malonyl-[acyl-carrier protein] => Acetyl-ACP + CO2  (cytosol)
   Genes: MILNIBAC_04191

33. Acetyl-CoA ACP transacylase
   Acyl carrier protein + acetyl-CoA(4-) <=> Acetyl-ACP + coenzyme A(4-)  (cytosol)
   Genes: MILNIBAC_01100 and MILNIBAC_01103

34. Acyl-carrier protein synthase
   Apoprotein + coenzyme A(4-) => Acyl carrier protein + hydron + adenosine 3',5'-bismonophosphate(4-)  (cytosol)
   Genes: MILNIBAC_03970 or MILNIBAC_03074

35. Acyl-[acyl-carrier-protein] synthetase  (n-C14:1)
   Acyl carrier protein + ATP(4-) + myristoleate => adenosine 5'-monophosphate(2-) + diphosphate(3-) + Cis-tetradec-7-enoyl-[acyl-carrier protein] (n-C14:1)  (cytosol)
   Genes: MILNIBAC_01100 and MILNIBAC_03717

36. 3-oxoacyl-[acyl-carrier-protein] synthase (n-C16:1)
   hydron + Malonyl-[acyl-carrier protein] + Cis-tetradec-7-enoyl-[acyl-carrier protein] (n-C14:1) => 3-oxo-cis-palm-9-eoyl-[acyl-carrier protein] + Acyl carrier protein + CO2  (cytosol)
   Genes: MILNIBAC_04191

37. 3-oxoacyl-[acyl-carrier-protein] reductase (n-C16:1)
   3-oxo-cis-palm-9-eoyl-[acyl-carrier protein] + hydron + NADPH(4-) => (R)-3-hydroxy-cis-palm-9-eoyl-[acyl-carrier protein] + NADP(3-)  (cytosol)
   Genes: MILNIBAC_01101

38. 3-hydroxyacyl-[acyl-carrier-protein] dehydratase (n-C16:1)
   (R)-3-hydroxy-cis-palm-9-eoyl-[acyl-carrier protein] => H2O + Trans-3-cis-9-palmitoleoyl-[acyl-carrier protein]  (cytosol)
   Genes: MILNIBAC_01235 or MILNIBAC_01963

39. Enoyl-[acyl-carrier-protein] reductase (NADH) (n-C16:1)
   hydron + NADH(2-) + Trans-3-cis-9-palmitoleoyl-[acyl-carrier protein] => Cis-hexadec-9-enoyl-[acyl-carrier protein] (n-C16:1) + NAD(1-)  (cytosol)
   Genes: MILNIBAC_00862

40. Endotoxin Synthesis (palmitoleoyl ACP)
   Cis-hexadec-9-enoyl-[acyl-carrier protein] (n-C16:1) + (KDO)2-lipid IVA(6-) => Acyl carrier protein + KDO(2)-lipid IV(A) with palmitoleoyl  (cytosol)
   Genes: MILNIBAC_04148

41. Acyl-[acyl-carrier-protein] synthetase  (n-C16:0)
   Acyl carrier protein + ATP(4-) + hexadecanoate => adenosine 5'-monophosphate(2-) + Palmitoyl-ACP (n-C16:0ACP) + diphosphate(3-)  (cytosol)
   Genes: MILNIBAC_01100 and MILNIBAC_03717

42. Glycerol-3-phosphate acyltransferase (C16:0)
   sn-glycerol 3-phosphate(2-) + Palmitoyl-ACP (n-C16:0ACP) => 1-palmitoyl-sn-glycerol 3-phosphate(2-) + Acyl carrier protein  (cytosol)
   Genes: MILNIBAC_01100 and MILNIBAC_02466

43. 1-hexadecanoyl-sn-glycerol 3-phosphate O-acyltransferase (n-C16:0)
   1-palmitoyl-sn-glycerol 3-phosphate(2-) + Palmitoyl-ACP (n-C16:0ACP) => Acyl carrier protein + 1,2-dihexadecanoyl-sn-glycerol-3-phosphate(2-)  (cytosol)
   Genes: MILNIBAC_03509

44. Acyl-[acyl-carrier-protein] synthetase  (n-C16:1)
   Acyl carrier protein + ATP(4-) + palmitoleate => adenosine 5'-monophosphate(2-) + Cis-hexadec-9-enoyl-[acyl-carrier protein] (n-C16:1) + diphosphate(3-)  (cytosol)
   Genes: MILNIBAC_03717 and MILNIBAC_01100

45. 3-oxoacyl-[acyl-carrier-protein] synthase (n-C18:1)
   hydron + Cis-hexadec-9-enoyl-[acyl-carrier protein] (n-C16:1) + Malonyl-[acyl-carrier protein] => 3-oxo-cis-vacc-11-enoyl-[acyl-carrier protein] + Acyl carrier protein + CO2  (cytosol)
   Genes: MILNIBAC_01099

46. 3-oxoacyl-[acyl-carrier-protein] reductase (n-C18:1)
   3-oxo-cis-vacc-11-enoyl-[acyl-carrier protein] + hydron + NADPH(4-) => (R)-3-hydroxy-cis-vacc-11-enoyl-[acyl-carrier protein] + NADP(3-)  (cytosol)
   Genes: MILNIBAC_01101

47. 3-hydroxyacyl-[acyl-carrier-protein] dehydratase (n-C18:1)
   (R)-3-hydroxy-cis-vacc-11-enoyl-[acyl-carrier protein] => H2O + Trans-3-cis-11-vacceoyl-[acyl-carrier protein]  (cytosol)
   Genes: MILNIBAC_01235 or MILNIBAC_01963

48. Enoyl-[acyl-carrier-protein] reductase (NADH) (n-C18:1)
   hydron + NADH(2-) + Trans-3-cis-11-vacceoyl-[acyl-carrier protein] => NAD(1-) + Cis-octadec-11-enoyl-[acyl-carrier protein] (n-C18:1)  (cytosol)
   Genes: MILNIBAC_00862

49. Glycerol-3-phosphate acyltransferase (C18:1)
   sn-glycerol 3-phosphate(2-) + Cis-octadec-11-enoyl-[acyl-carrier protein] (n-C18:1) => 1-octadec-11-enoyl-sn-glycerol 3-phosphate + Acyl carrier protein  (cytosol)
   Genes: MILNIBAC_01100 and MILNIBAC_02466

50. 1-octadec-7-enoyl-sn-glycerol 3-phosphate O-acyltransferase (n-C18:1)
   1-octadec-11-enoyl-sn-glycerol 3-phosphate + Cis-octadec-11-enoyl-[acyl-carrier protein] (n-C18:1) => Acyl carrier protein + 1,2-dioctadec-11-enoyl-sn-glycerol 3-phosphate  (cytosol)
   Genes: MILNIBAC_03509

51. UDP-N-acetylglucosamine acyltransferase
   (R)-3-Hydroxytetradecanoyl-[acyl-carrier protein] + UDP-N-acetyl-alpha-D-glucosamine(2-) <=> Acyl carrier protein + UDP-3-O-[(3R)-3-hydroxytetradecanoyl]-N-acetylglucosamine(2-)  (cytosol)
   Genes: MILNIBAC_01100 and MILNIBAC_01962

52. Acyl-[acyl-carrier-protein] synthetase  (n-C18:1)
   Acyl carrier protein + ATP(4-) + oleate => adenosine 5'-monophosphate(2-) + Cis-octadec-11-enoyl-[acyl-carrier protein] (n-C18:1) + diphosphate(3-)  (cytosol)
   Genes: MILNIBAC_01100 and MILNIBAC_03717

53. Acyl-(acyl carrier protein):phosphate acyltransferase (C18:1)
   hydron + Cis-octadec-11-enoyl-[acyl-carrier protein] (n-C18:1) + phosphate => Acyl carrier protein + Octadecanoyl-phosphate (n-C18:1)  (cytosol)
   Genes: MILNIBAC_01100 and MILNIBAC_01104

54. Acyl-[acyl-carrier-protein] synthetase  (n-C10:0)
   Acyl carrier protein + ATP(4-) + decanoate => adenosine 5'-monophosphate(2-) + Decanoyl-ACP (n-C10:0ACP) + diphosphate(3-)  (cytosol)
   Genes: MILNIBAC_01100 and MILNIBAC_03717

55. 3-oxoacyl-[acyl-carrier-protein] synthase (n-C12:0)
   Decanoyl-ACP (n-C10:0ACP) + hydron + Malonyl-[acyl-carrier protein] => 3-Oxododecanoyl-[acyl-carrier protein] + Acyl carrier protein + CO2  (cytosol)
   Genes: MILNIBAC_01099 or MILNIBAC_04191

56. 3-oxoacyl-[acyl-carrier-protein] reductase (n-C12:0)
   3-Oxododecanoyl-[acyl-carrier protein] + hydron + NADPH(4-) <=> (R)-3-Hydroxydodecanoyl-[acyl-carrier protein] + NADP(3-)  (cytosol)
   Genes: MILNIBAC_01101

57. 3-hydroxyacyl-[acyl-carrier-protein] dehydratase (n-C12:0)
   (R)-3-Hydroxydodecanoyl-[acyl-carrier protein] => H2O + Trans-Dodec-2-enoyl-[acyl-carrier protein]  (cytosol)
   Genes: MILNIBAC_01963 or MILNIBAC_01235

58. Enoyl-[acyl-carrier-protein] reductase (NADPH) (n-C12:0)
   hydron + NADPH(4-) + Trans-Dodec-2-enoyl-[acyl-carrier protein] => Dodecanoyl-ACP (n-C12:0ACP) + NADP(3-)  (cytosol)
   Genes: MILNIBAC_00862

59. Endotoxin Synthesis (lauroyl transferase)
   Dodecanoyl-ACP (n-C12:0ACP) + (KDO)2-lipid IVA(6-) => Acyl carrier protein + KDO(2)-lipid IV(A) with laurate  (cytosol)
   Genes: MILNIBAC_01139

60. Acyl-[acyl-carrier-protein] synthetase  (n-C8:0)
   Acyl carrier protein + ATP(4-) + octanoate => adenosine 5'-monophosphate(2-) + Octanoyl-ACP (n-C8:0ACP) + diphosphate(3-)  (cytosol)
   Genes: MILNIBAC_01100 and MILNIBAC_03717

61. 3-oxoacyl-[acyl-carrier-protein] synthase (n-C10:0)
   hydron + Malonyl-[acyl-carrier protein] + Octanoyl-ACP (n-C8:0ACP) => 3-Oxodecanoyl-[acyl-carrier protein] + Acyl carrier protein + CO2  (cytosol)
   Genes: MILNIBAC_04191 or MILNIBAC_01099

62. 3-oxoacyl-[acyl-carrier-protein] reductase (n-C10:0)
   3-Oxodecanoyl-[acyl-carrier protein] + hydron + NADPH(4-) <=> (R)-3-Hydroxydecanoyl-[acyl-carrier protein] + NADP(3-)  (cytosol)
   Genes: MILNIBAC_01101

63. 3-hydroxyacyl-[acyl-carrier-protein] dehydratase (n-C10:0)
   (R)-3-Hydroxydecanoyl-[acyl-carrier protein] => H2O + Trans-Dec-2-enoyl-[acyl-carrier protein]  (cytosol)
   Genes: MILNIBAC_01235 or MILNIBAC_01963

64. Trans-2-decenoyl-ACP isomerase
   Trans-Dec-2-enoyl-[acyl-carrier protein] <=> Cis-dec-3-enoyl-[acyl-carrier protein] (n-C10:1)  (cytosol)
   Genes: MILNIBAC_01235

65. 3-oxoacyl-[acyl-carrier-protein] synthase (n-C12:1)
   Cis-dec-3-enoyl-[acyl-carrier protein] (n-C10:1) + hydron + Malonyl-[acyl-carrier protein] => 3-oxo-cis-dodec-5-enoyl-[acyl-carrier protein] + Acyl carrier protein + CO2  (cytosol)
   Genes: MILNIBAC_04191

66. 3-oxoacyl-[acyl-carrier-protein] reductase (n-C12:1)
   3-oxo-cis-dodec-5-enoyl-[acyl-carrier protein] + hydron + NADPH(4-) => (R)-3-hydroxy-cis-dodec-5-enoyl-[acyl-carrier protein] + NADP(3-)  (cytosol)
   Genes: MILNIBAC_01101

67. 3-hydroxyacyl-[acyl-carrier-protein] dehydratase (n-C12:1)
   (R)-3-hydroxy-cis-dodec-5-enoyl-[acyl-carrier protein] => H2O + Trans-3-cis-5-dodecenoyl-[acyl-carrier protein]  (cytosol)
   Genes: MILNIBAC_01235 or MILNIBAC_01963

68. Enoyl-[acyl-carrier-protein] reductase (NADPH) (n-C12:1)
   hydron + NADPH(4-) + Trans-3-cis-5-dodecenoyl-[acyl-carrier protein] => Cis-dodec-5-enoyl-[acyl-carrier protein] (n-C12:1) + NADP(3-)  (cytosol)
   Genes: MILNIBAC_00862

69. 3-oxoacyl-[acyl-carrier-protein] synthase (n-C14:1)
   Cis-dodec-5-enoyl-[acyl-carrier protein] (n-C12:1) + hydron + Malonyl-[acyl-carrier protein] => 3-oxo-cis-myristol-7-eoyl-[acyl-carrier protein] + Acyl carrier protein + CO2  (cytosol)
   Genes: MILNIBAC_04191

70. 3-oxoacyl-[acyl-carrier-protein] reductase (n-C14:1)
   3-oxo-cis-myristol-7-eoyl-[acyl-carrier protein] + hydron + NADPH(4-) => (R)-3-hydroxy-cis-myristol-7-eoyl-[acyl-carrier protein] + NADP(3-)  (cytosol)
   Genes: MILNIBAC_01101

71. 3-hydroxyacyl-[acyl-carrier-protein] dehydratase (n-C14:1)
   (R)-3-hydroxy-cis-myristol-7-eoyl-[acyl-carrier protein] => H2O + Trans-3-cis-7-myristoleoyl-[acyl-carrier protein]  (cytosol)
   Genes: MILNIBAC_01235 or MILNIBAC_01963

72. Enoyl-[acyl-carrier-protein] reductase (NADPH) (n-C14:1)
   hydron + NADPH(4-) + Trans-3-cis-7-myristoleoyl-[acyl-carrier protein] => NADP(3-) + Cis-tetradec-7-enoyl-[acyl-carrier protein] (n-C14:1)  (cytosol)
   Genes: MILNIBAC_00862

73. Glycerol-3-phosphate acyltransferase (C14:1)
   sn-glycerol 3-phosphate(2-) + Cis-tetradec-7-enoyl-[acyl-carrier protein] (n-C14:1) => 1-tetradec-7-enoyl-sn-glycerol 3-phosphate + Acyl carrier protein  (cytosol)
   Genes: MILNIBAC_01100 and MILNIBAC_02466

74. 1-tetradec-7-enoyl-sn-glycerol 3-phosphate O-acyltransferase (n-C14:1)
   1-tetradec-7-enoyl-sn-glycerol 3-phosphate + Cis-tetradec-7-enoyl-[acyl-carrier protein] (n-C14:1) => Acyl carrier protein + 1,2-ditetradec-7-enoyl-sn-glycerol 3-phosphate  (cytosol)
   Genes: MILNIBAC_03509

75. Acyl-[acyl-carrier-protein] synthetase  (n-C18:0)
   Acyl carrier protein + ATP(4-) + octadecanoate => adenosine 5'-monophosphate(2-) + Octadecanoyl-ACP (n-C18:0ACP) + diphosphate(3-)  (cytosol)
   Genes: MILNIBAC_01100 and MILNIBAC_03717

76. Glycerol-3-phosphate acyltransferase (C18:0)
   sn-glycerol 3-phosphate(2-) + Octadecanoyl-ACP (n-C18:0ACP) => 1-stearoyl-sn-glycero-3-phosphate(2-) + Acyl carrier protein  (cytosol)
   Genes: MILNIBAC_01100 and MILNIBAC_02466

77. 1-octadecanoyl-sn-glycerol 3-phosphate O-acyltransferase (n-C18:0)
   1-stearoyl-sn-glycero-3-phosphate(2-) + Octadecanoyl-ACP (n-C18:0ACP) => Acyl carrier protein + 1,2-dioctadecanoyl-sn-glycerol 3-phosphate  (cytosol)
   Genes: MILNIBAC_03509

78. Acyl-[acyl-carrier-protein] synthetase  (n-C12:0)
   Acyl carrier protein + ATP(4-) + dodecanoate => adenosine 5'-monophosphate(2-) + Dodecanoyl-ACP (n-C12:0ACP) + diphosphate(3-)  (cytosol)
   Genes: MILNIBAC_01100 and MILNIBAC_03717

79. 1-tetradecanoyl-sn-glycerol 3-phosphate O-acyltransferase (n-C12:0)
   1-lauroyl-sn-glycerol 3-phosphate(2-) + Dodecanoyl-ACP (n-C12:0ACP) => Acyl carrier protein + 1,2-didodecanoyl-sn-glycerol 3-phosphate  (cytosol)
   Genes: MILNIBAC_03509

80. Phosphatidate phosphatase (n-C12:0)
   H2O + 1,2-didodecanoyl-sn-glycerol 3-phosphate => 1,2-dilauroyl-sn-glycerol + phosphate  (cytosol)
   Genes: MILNIBAC_00873

81. Diacylglycerol kinase (n-C12:0)
   1,2-dilauroyl-sn-glycerol + ATP(4-) => ADP(3-) + hydron + 1,2-didodecanoyl-sn-glycerol 3-phosphate  (cytosol)
   Genes: MILNIBAC_02465

82. CDP-diacylglycerol synthetase (n-C12:0)
   CTP(4-) + hydron + 1,2-didodecanoyl-sn-glycerol 3-phosphate => CDP-1,2-didodecanoylglycerol + diphosphate(3-)  (cytosol)
   Genes: MILNIBAC_00710

83. Phosphatidylglycerol synthase (n-C12:0)
   CDP-1,2-didodecanoylglycerol + sn-glycerol 3-phosphate(2-) => cytidine 5'-monophosphate(2-) + hydron + Phosphatidylglycerophosphate (didodecanoyl, n-C12:0)  (cytosol)
   Genes: MILNIBAC_00212

84. Phosphatidylglycerol phosphate phosphatase (n-C14:0)
   H2O + Phosphatidylglycerophosphate (didodecanoyl, n-C12:0) => Phosphatidylglycerol (didodecanoyl, n-C12:0) + phosphate  (cytosol)
   Genes: MILNIBAC_01747 or MILNIBAC_00873

85. Lysophospholipase L2 (acyltransferase, 2-acyl-glycerophosphoglycerol, n-C12:0)
   2-Acyl-sn-glycero-3-phosphoglycerol (n-C12:0) + Phosphatidylglycerol (didodecanoyl, n-C12:0) => Acyl phosphatidylglycerol (n-C12:0) + sn-glycero-3-phosphoglycerol(1-)  (cytosol)
   Genes: MILNIBAC_02697

86. Lysophospholipase L2 (acyltransferase, 2-acyl-glycerophosphoethanolamine, n-C12:0)
   2-Acyl-sn-glycero-3-phosphoethanolamine (n-C12:0) + Phosphatidylglycerol (didodecanoyl, n-C12:0) => Acyl phosphatidylglycerol (n-C12:0) + glycerophosphatidylethanolamine  (cytosol)
   Genes: MILNIBAC_02697

87. FAD reductase
   FAD + hydron + NADH(2-) => FADH2(2-) + NAD(1-)  (cytosol)
   Genes: MILNIBAC_02680

88. Fe(III) reduction
   FADH2(2-) + 2 iron(3+) => FAD + 2 iron(2+) + 2 hydron  (cytosol)
   Genes: MILNIBAC_02680

89. Sirohydrochlorin ferrochelatase
   iron(2+) + Sirohydrochlorin => 3 hydron + siroheme(8-)  (cytosol)
   Genes: MILNIBAC_03183

90. FMN reductase
   FMN + hydron + NADPH(4-) => FMNH2(2-) + NADP(3-)  (cytosol)
   Genes: MILNIBAC_02680 or MILNIBAC_01252 or (MILNIBAC_03793 and MILNIBAC_03794)

91. FMNH2-dependent monooxygenase
   FMNH2(2-) + isethionate + dioxygen => FMN + (Z)-1,2-ethenediol + H2O + hydron + sulfite  (cytosol)
   Genes: MILNIBAC_01254

92. Acid phosphatase (FMN)
   FMN + H2O => phosphate + riboflavin  (cytosol)
   Genes: MILNIBAC_02711 or MILNIBAC_01716 or MILNIBAC_01346

93. Riboflavin kinase
   ATP(4-) + riboflavin => ADP(3-) + FMN + hydron  (cytosol)
   Genes: MILNIBAC_02113

94. FMN reductase
   FMN + hydron + NADH(2-) => FMNH2(2-) + NAD(1-)  (cytosol)
   Genes: MILNIBAC_01252 or MILNIBAC_02680

95. FMNH2-dependent monooxygenase (ethanesulfonate)
   ethanesulfonate + FMNH2(2-) + dioxygen => acetaldehyde + FMN + H2O + hydron + sulfite  (cytosol)
   Genes: MILNIBAC_01254

96. 5,10-methylenetetrahydrofolate reductase (NADH)
   2 hydron + (6R)-5,10-methylenetetrahydrofolate(2-) + NADH(2-) => 5-Methyltetrahydrofolate + NAD(1-)  (cytosol)
   Genes: MILNIBAC_02574

97. Methionine synthase
   5-Methyltetrahydrofolate + L-homocysteine zwitterion => hydron + L-methionine + (6S)-5,6,7,8-tetrahydrofolate(2-)  (cytosol)
   Genes: MILNIBAC_02494 or MILNIBAC_02693

98. Beta-ketoacyl-ACP synthase (2)
   acetyl-CoA(4-) + hydron + Malonyl-[acyl-carrier protein] => Acetoacetyl-ACP + CO2 + coenzyme A(4-)  (cytosol)
   Genes: MILNIBAC_01103

99. 3-oxoacyl-[acyl-carrier-protein] reductase (n-C4:0)
   Acetoacetyl-ACP + hydron + NADPH(4-) <=> (3R)-3-Hydroxyacyl-[acyl-carrier protein] + NADP(3-)  (cytosol)
   Genes: MILNIBAC_01101

100. 3-hydroxyacyl-[acyl-carrier-protein] dehydratase (n-C4:0)
   (3R)-3-Hydroxyacyl-[acyl-carrier protein] => But-2-enoyl-[acyl-carrier protein] + H2O  (cytosol)
   Genes: MILNIBAC_01235 or MILNIBAC_01963

101. Enoyl-[acyl-carrier-protein] reductase (NADPH) (n-C4:0)
   But-2-enoyl-[acyl-carrier protein] + hydron + NADPH(4-) => Butyryl-ACP (n-C4:0ACP) + NADP(3-)  (cytosol)
   Genes: MILNIBAC_00862

102. 3-oxoacyl-[acyl-carrier-protein] synthase (n-C6:0)
   Butyryl-ACP (n-C4:0ACP) + hydron + Malonyl-[acyl-carrier protein] => 3-Oxohexanoyl-[acyl-carrier protein] + Acyl carrier protein + CO2  (cytosol)
   Genes: MILNIBAC_01099 or MILNIBAC_04191

103. 3-oxoacyl-[acyl-carrier-protein] reductase (n-C6:0)
   3-Oxohexanoyl-[acyl-carrier protein] + hydron + NADPH(4-) <=> (R)-3-Hydroxyhexanoyl-[acyl-carrier protein] + NADP(3-)  (cytosol)
   Genes: MILNIBAC_01101

104. 3-hydroxyacyl-[acyl-carrier-protein] dehydratase (n-C6:0)
   (R)-3-Hydroxyhexanoyl-[acyl-carrier protein] => H2O + Trans-Hex-2-enoyl-[acyl-carrier protein]  (cytosol)
   Genes: MILNIBAC_01235 or MILNIBAC_01963

105. Enoyl-[acyl-carrier-protein] reductase (NADPH) (n-C6:0)
   hydron + NADPH(4-) + Trans-Hex-2-enoyl-[acyl-carrier protein] => Hexanoyl-ACP (n-C6:0ACP) + NADP(3-)  (cytosol)
   Genes: MILNIBAC_00862

106. 3-oxoacyl-[acyl-carrier-protein] synthase (n-C8:0)
   hydron + Hexanoyl-ACP (n-C6:0ACP) + Malonyl-[acyl-carrier protein] => 3-Oxooctanoyl-[acyl-carrier protein] + Acyl carrier protein + CO2  (cytosol)
   Genes: MILNIBAC_04191 or MILNIBAC_01099

107. 3-oxoacyl-[acyl-carrier-protein] reductase (n-C8:0)
   3-Oxooctanoyl-[acyl-carrier protein] + hydron + NADPH(4-) <=> (R)-3-Hydroxyoctanoyl-[acyl-carrier protein] + NADP(3-)  (cytosol)
   Genes: MILNIBAC_01101

108. 3-hydroxyacyl-[acyl-carrier-protein] dehydratase (n-C8:0)
   (R)-3-Hydroxyoctanoyl-[acyl-carrier protein] => H2O + Trans-Oct-2-enoyl-[acyl-carrier protein]  (cytosol)
   Genes: MILNIBAC_01235 or MILNIBAC_01963

109. Enoyl-[acyl-carrier-protein] reductase (NADPH) (n-C8:0)
   hydron + NADPH(4-) + Trans-Oct-2-enoyl-[acyl-carrier protein] => NADP(3-) + Octanoyl-ACP (n-C8:0ACP)  (cytosol)
   Genes: MILNIBAC_00862

110. Fatty-acyl-ACP hydrolase
   H2O + Octanoyl-ACP (n-C8:0ACP) => Acyl carrier protein + hydron + octanoate  (cytosol)
   Genes: MILNIBAC_01761

111. CDP-diacylglycerol synthetase (n-C16:1)
   CTP(4-) + hydron + 1,2-dihexadec-9-enoyl-sn-glycerol 3-phosphate => CDP-1,2-dihexadec-9-enoylglycerol + diphosphate(3-)  (cytosol)
   Genes: MILNIBAC_01968

112. CDP-Diacylglycerol pyrophostatase (n-C16:1)
   CDP-1,2-dihexadec-9-enoylglycerol + H2O => cytidine 5'-monophosphate(2-) + 2 hydron + 1,2-dihexadec-9-enoyl-sn-glycerol 3-phosphate  (cytosol)
   Genes: MILNIBAC_02601

113. Phosphatidate phosphatase (n-C16:1)
   H2O + 1,2-dihexadec-9-enoyl-sn-glycerol 3-phosphate => 1,2-di-palmitoleoyl-2-sn-glycerol + phosphate  (cytosol)
   Genes: MILNIBAC_00873

114. Diacylglycerol kinase (n-C16:1)
   1,2-di-palmitoleoyl-2-sn-glycerol + ATP(4-) => ADP(3-) + hydron + 1,2-dihexadec-9-enoyl-sn-glycerol 3-phosphate  (cytosol)
   Genes: MILNIBAC_02465

115. Ribonucleoside-diphosphate reductase (ADP) (glutaredoxin)
   ADP(3-) + Glutaredoxin (reduced) => dADP(3-) + Glutaredoxin (oxidized) + H2O  (cytosol)
   Genes: (MILNIBAC_03890 and MILNIBAC_03889 and MILNIBAC_01129) or (MILNIBAC_03890 and MILNIBAC_03889 and MILNIBAC_02928) or (MILNIBAC_01341 and MILNIBAC_03890 and MILNIBAC_03889) or (MILNIBAC_03890 and MILNIBAC_03889 and MILNIBAC_00488)

116. Glutaredoxin reductase
   Glutaredoxin (oxidized) + 2 glutathionate(1-) => Glutaredoxin (reduced) + glutathione disulfide(2-)  (cytosol)
   Genes: MILNIBAC_01129 or MILNIBAC_02928 or MILNIBAC_00488 or MILNIBAC_01341

117. Ribonucleoside-diphosphate reductase (CDP) (glutaredoxin)
   CDP(3-) + Glutaredoxin (reduced) => dCDP(3-) + Glutaredoxin (oxidized) + H2O  (cytosol)
   Genes: (MILNIBAC_01341 and MILNIBAC_03890 and MILNIBAC_03889) or (MILNIBAC_03890 and MILNIBAC_03889 and MILNIBAC_02928) or (MILNIBAC_03890 and MILNIBAC_03889 and MILNIBAC_01129) or (MILNIBAC_03890 and MILNIBAC_03889 and MILNIBAC_00488)

118. Ribonucleoside-diphosphate reductase (UDP) (glutaredoxin)
   Glutaredoxin (reduced) + UDP(3-) => dUDP(3-) + Glutaredoxin (oxidized) + H2O  (cytosol)
   Genes: (MILNIBAC_01341 and MILNIBAC_03890 and MILNIBAC_03889) or (MILNIBAC_03890 and MILNIBAC_03889 and MILNIBAC_02928) or (MILNIBAC_03890 and MILNIBAC_03889 and MILNIBAC_00488) or (MILNIBAC_03890 and MILNIBAC_03889 and MILNIBAC_01129)

119. Phosphoadenylyl-sulfate reductase (glutaredoxin)
   Glutaredoxin (reduced) + 3'-phosphonato-5'-adenylyl sulfate(4-) => Glutaredoxin (oxidized) + 2 hydron + adenosine 3',5'-bismonophosphate(4-) + sulfite  (cytosol)
   Genes: (MILNIBAC_02928 and MILNIBAC_03795) or (MILNIBAC_01341 and MILNIBAC_03795) or (MILNIBAC_01129 and MILNIBAC_03795) or (MILNIBAC_00488 and MILNIBAC_03795)

120. CDP-diacylglycerol synthetase (n-C18:1)
   CTP(4-) + hydron + 1,2-dioctadec-11-enoyl-sn-glycerol 3-phosphate => CDP-1,2-dioctadec-11-enoylglycerol + diphosphate(3-)  (cytosol)
   Genes: MILNIBAC_01968

121. CDP-Diacylglycerol pyrophostatase (n-C18:1)
   CDP-1,2-dioctadec-11-enoylglycerol + H2O => cytidine 5'-monophosphate(2-) + 2 hydron + 1,2-dioctadec-11-enoyl-sn-glycerol 3-phosphate  (cytosol)
   Genes: MILNIBAC_02601

122. Phosphatidate phosphatase (n-C18:1)
   H2O + 1,2-dioctadec-11-enoyl-sn-glycerol 3-phosphate => 1,2-di-[(11Z)-octadecenoyl]glycerol + phosphate  (cytosol)
   Genes: MILNIBAC_00873

123. Diacylglycerol kinase (n-C18:1)
   1,2-di-[(11Z)-octadecenoyl]glycerol + ATP(4-) => ADP(3-) + hydron + 1,2-dioctadec-11-enoyl-sn-glycerol 3-phosphate  (cytosol)
   Genes: MILNIBAC_02465

124. Enoyl-[acyl-carrier-protein] reductase (NADH) (n-C14:1)
   hydron + NADH(2-) + Trans-3-cis-7-myristoleoyl-[acyl-carrier protein] => NAD(1-) + Cis-tetradec-7-enoyl-[acyl-carrier protein] (n-C14:1)  (cytosol)
   Genes: MILNIBAC_00862

125. Fatty-acyl-ACP hydrolase
   H2O + Cis-tetradec-7-enoyl-[acyl-carrier protein] (n-C14:1) => Acyl carrier protein + hydron + myristoleate  (cytosol)
   Genes: MILNIBAC_01761

126. Enoyl-[acyl-carrier-protein] reductase (NADPH) (n-C18:1)
   hydron + NADPH(4-) + Trans-3-cis-11-vacceoyl-[acyl-carrier protein] => NADP(3-) + Cis-octadec-11-enoyl-[acyl-carrier protein] (n-C18:1)  (cytosol)
   Genes: MILNIBAC_00862

127. 3-oxoacyl-[acyl-carrier-protein] reductase (n-C14:0)
   3-Oxotetradecanoyl-[acyl-carrier protein] + hydron + NADPH(4-) <=> (R)-3-Hydroxytetradecanoyl-[acyl-carrier protein] + NADP(3-)  (cytosol)
   Genes: MILNIBAC_01101

128. UDP-3-O-(3-hydroxymyristoyl)glucosamine acyltransferase
   (R)-3-Hydroxytetradecanoyl-[acyl-carrier protein] + UDP-3-O-[(3R)-3-hydroxytetradecanoyl]-alpha-D-glucosamine(1-) => Acyl carrier protein + hydron + UDP-2,3-bis(3-hydroxytetradecanoyl)glucosamine  (cytosol)
   Genes: MILNIBAC_01964

129. UDP-sugar hydrolase
   H2O + UDP-2,3-bis(3-hydroxytetradecanoyl)glucosamine => 2 hydron + lipid X(2-) + uridine 5'-monophosphate(2-)  (cytosol)
   Genes: MILNIBAC_01646

130. CDP-diacylglycerol synthetase (n-C14:0)
   CTP(4-) + hydron + 1,2-dimyrsitoylphosphatidate(2-) => CDP-1,2-ditetradecanoylglycerol + diphosphate(3-)  (cytosol)
   Genes: MILNIBAC_01968

131. Phosphatidylserine syntase (n-C14:0)
   CDP-1,2-ditetradecanoylglycerol + L-serine => cytidine 5'-monophosphate(2-) + hydron + Phosphatidylserine (ditetradecanoyl, n-C14:0)  (cytosol)
   Genes: MILNIBAC_03948

132. Phosphatidylserine decarboxylase (n-C14:0)
   hydron + Phosphatidylserine (ditetradecanoyl, n-C14:0) => CO2 + Phosphatidylethanolamine (ditetradecanoyl, n-C14:0)  (cytosol)
   Genes: MILNIBAC_02348

133. CDP-diacylglycerol synthetase (n-C18:0)
   CTP(4-) + hydron + 1,2-dioctadecanoyl-sn-glycerol 3-phosphate => CDP-1,2-dioctadecanoylglycerol + diphosphate(3-)  (cytosol)
   Genes: MILNIBAC_01968

134. Phosphatidylglycerol synthase (n-C18:0)
   CDP-1,2-dioctadecanoylglycerol + sn-glycerol 3-phosphate(2-) => cytidine 5'-monophosphate(2-) + hydron + Phosphatidylglycerophosphate (dioctadecanoyl, n-C18:0)  (cytosol)
   Genes: MILNIBAC_00212

135. Phosphatidylglycerol phosphate phosphatase (n-C18:0)
   H2O + Phosphatidylglycerophosphate (dioctadecanoyl, n-C18:0) => Phosphatidylglycerol (dioctadecanoyl, n-C18:0) + phosphate  (cytosol)
   Genes: MILNIBAC_01747 or MILNIBAC_00873

136. Lysophospholipase L2 (acyltransferase, 2-acyl-glycerophosphoglycerol, n-C18:0)
   2-Acyl-sn-glycero-3-phosphoglycerol (n-C18:0) + Phosphatidylglycerol (dioctadecanoyl, n-C18:0) => Acyl phosphatidylglycerol (n-C18:0) + sn-glycero-3-phosphoglycerol(1-)  (cytosol)
   Genes: MILNIBAC_02697

137. Lysophospholipase L2 (acyltransferase, 2-acyl-glycerophosphoethanolamine, n-C18:0)
   2-octadecanoyl-sn-glycero-3-phosphoethanolamine + Phosphatidylglycerol (dioctadecanoyl, n-C18:0) => Acyl phosphatidylglycerol (n-C18:0) + glycerophosphatidylethanolamine  (cytosol)
   Genes: MILNIBAC_02697

138. CDP-diacylglycerol synthetase (n-C14:1)
   CTP(4-) + hydron + 1,2-ditetradec-7-enoyl-sn-glycerol 3-phosphate => CDP-1,2-ditetradec-7-enoylglycerol + diphosphate(3-)  (cytosol)
   Genes: MILNIBAC_01968

139. CDP-Diacylglycerol pyrophostatase (n-C14:1)
   CDP-1,2-ditetradec-7-enoylglycerol + H2O => cytidine 5'-monophosphate(2-) + 2 hydron + 1,2-ditetradec-7-enoyl-sn-glycerol 3-phosphate  (cytosol)
   Genes: MILNIBAC_02601

140. Phosphatidate phosphatase (n-C14:1)
   H2O + 1,2-ditetradec-7-enoyl-sn-glycerol 3-phosphate => 1,2-di-(7Z-tetradecenoyl)-sn-glycerol + phosphate  (cytosol)
   Genes: MILNIBAC_00873

141. Diacylglycerol kinase (n-C14:1)
   1,2-di-(7Z-tetradecenoyl)-sn-glycerol + ATP(4-) => ADP(3-) + hydron + 1,2-ditetradec-7-enoyl-sn-glycerol 3-phosphate  (cytosol)
   Genes: MILNIBAC_02465

142. Enoyl-[acyl-carrier-protein] reductase (NADH) (n-C18:0)
   hydron + NADH(2-) + Trans-octadec-2-enoyl-[acyl-carrier protein] => NAD(1-) + Octadecanoyl-ACP (n-C18:0ACP)  (cytosol)
   Genes: MILNIBAC_00862

143. Acyl-(acyl carrier protein):phosphate acyltransferase (C18:0)
   hydron + Octadecanoyl-ACP (n-C18:0ACP) + phosphate => Acyl carrier protein + Octadecanoyl-phosphate (n-C18:0)  (cytosol)
   Genes: MILNIBAC_01100 and MILNIBAC_01104